Citrate cycle (TCA cycle) in Faecalibacterium prausnitzii 4 (metagenomic species pangenome msp_0389)
Subsystem of Gut microbiome atlas model msp_0389, a genome-scale metabolic model of Faecalibacterium prausnitzii 4 (metagenomic species pangenome msp_0389). It holds 8 reactions.
The model file names no subsystems; reactions are grouped by the subsystem or pathway that their identifiers have in BiGG, VMH, KEGG or MetaCyc, so a group may be only a fragment of its pathway.

1. Oxalosuccinate:NADP+ oxidoreductase (decarboxylating), EC 1.1.1.42
   H+ + Oxalosuccinate → CO2 + 2-Oxoglutarate  (cytosol)

2. 2-oxoglutarate:ferredoxin oxidoreductase (decarboxylating), EC 1.2.7.3
   CoA + 2-Oxoglutarate + 2 Oxidizedferredoxin → CO2 + 2 H+ + Succinyl-CoA + 2 Reducedferredoxin  (cytosol)

3. Citrate oxaloacetate-lyase ((pro-3S)-CH2COO- -> acetyl-CoA), EC 2.3.3.1, 2.3.3.3, 4.1.3.7
   H2O + Acetyl-CoA + Oxaloacetate → CoA + H+ + Citrate  (cytosol)

4. citrate hydro-lyase, EC 4.2.1.3, 4.2.1.4
   Citrate ⇌ H2O + cis-Aconitate  (cytosol)

5. isocitrate hydro-lyase, EC 4.2.1.3
   Isocitrate ⇌ H2O + cis-Aconitate  (cytosol)

6. (S)-Malate hydro-lyase, EC 4.2.1.2
   L-Malate ⇌ H2O + Fumarate  (cytosol)

7. Succinate:ubiquinone oxidoreductase, EC 1.3.5.1
   Succinate + Q ⇌ Fumarate + QH2  (cytosol)

8. Isocitrate:NADP+ oxidoreductase (decarboxylating), EC 1.1.1.42
   NADPH + H+ + Oxalosuccinate → NADP + Isocitrate  (cytosol)